One subsystem of Path2Models BMID000000140545, a genome-scale metabolic model of Haloferax volcanii (strain ATCC 29605 / DSM 3757 / JCM 8879 / NBRC 14742 / NCIMB 2012 / VKM B-1768 / DS2): 35 reactions and 71 genes.
The model assigns no subsystems; reactions are grouped by the KEGG pathway of their KEGG reaction, so a group may be only a fragment of its pathway. Arrows are two-way because the pipeline did not curate directions.

1. L-2,4-diaminobutyrate:2-oxoglutarate 4-aminotransferase, EC 2.6.1.-, 2.6.1.76
   2-oxoglutarate + L-2,4-diazaniumylbutyrate <-> L-aspartate 4-semialdehyde + L-glutamate  (intracellular)
   Genes: HVO_RS00220 or HVO_RS01250

2. L-Aspartate-4-semialdehyde:NADP+ oxidoreductase (phosphorylating), EC 1.2.1.11
   H(+) + 4-phosphonato-L-aspartic acid(2-) + NADPH <-> L-aspartate 4-semialdehyde + NADP(+) + phosphate  (intracellular)
   Genes: asd or MetaCyc_GCOK_2490_MONOMER

3. L-Homoserine:NAD+ oxidoreductase, EC 1.1.1.3
   H(+) + NADH(2-) + L-aspartate 4-semialdehyde <-> L-homoserine zwitterion + NAD(+)  (intracellular)
   Genes: HVO_RS06430 or HVO_RS07590

4. ATP:L-homoserine O-phosphotransferase, EC 2.7.1.39
   H(+) + O-phosphonato-L-homoserine(2-) + ADP <-> ATP + L-homoserine zwitterion  (intracellular)
   Genes: HVO_RS15955 or MetaCyc_GCOK_2341_MONOMER

5. L-homoserine:NADP+ oxidoreductase, EC 1.1.1.3
   H(+) + L-aspartate 4-semialdehyde + NADPH <-> L-homoserine zwitterion + NADP(+)  (intracellular)
   Genes: HVO_RS06430 or HVO_RS07590 or MetaCyc_GCOK_364_MONOMER or MetaCyc_GCOK_604_MONOMER

6. D-Glycerate:NADP+ 2-oxidoreductase, EC 1.1.1.79, 1.1.1.81, 1.1.1.92
   H(+) + 3-hydroxypyruvate + NADPH <-> D-glycerate + NADP(+)  (intracellular)
   Genes: HVO_RS12160 or MetaCyc_GCOK_1556_MONOMER

7. D-Glycerate:NAD+ 2-oxidoreductase, EC 1.1.1.26, 1.1.1.29, 1.1.1.79, 1.1.1.81
   H(+) + NADH(2-) + 3-hydroxypyruvate <-> D-glycerate + NAD(+)  (intracellular)
   Genes: HVO_RS12160

8. 3-Phospho-D-glycerate:NAD+ 2-oxidoreductase, EC 1.1.1.95
   H(+) + NADH(2-) + 3-phospho-hydroxypyruvate <-> 3-phospho-D-glycerate + NAD(+)  (intracellular)
   Genes: serA or MetaCyc_GCOK_3919_MONOMER or MetaCyc_GCOK_123_MONOMER or MetaCyc_GCOK_2652_MONOMER or MetaCyc_GCOK_2974_MONOMER

9. 2-Phospho-D-glycerate 2,3-phosphomutase, EC 5.4.2.1, 5.4.2.4
   3-phospho-D-glycerate <-> 2-phospho-D-glycerate  (intracellular)
   Genes: HVO_RS05240 or HVO_RS05620 or gpmI or MetaCyc_GCOK_192_MONOMER or MetaCyc_GCOK_114_MONOMER or MetaCyc_GCOK_2519_MONOMER

10. L-threonine:NAD+ oxidoreductase, EC 1.1.1.103
   2 H(+) + NADH(2-) + L-2-amino-3-oxobutanoate <-> L-threonine zwitterion + NAD(+)  (intracellular)
   Genes: HVO_RS07625

11. dihydrolipoylprotein:NAD+ oxidoreductase, EC 1.8.1.4
   H(+) + NADH(2-) + lipoylprotein <-> dihydrolipoylprotein + NAD(+)  (intracellular)
   Genes: lpdA

12. S-aminomethyldihydrolipoylprotein:(6S)-tetrahydrofolate aminomethyltransferase (ammonia-forming), EC 2.1.2.10
   NH4(+) + dihydrolipoylprotein + (6R)-5,10-methylenetetrahydrofolate <-> (6S)-5,6,7,8-tetrahydrofolate + S(8)-aminomethyldihydrolipoylprotein  (intracellular)
   Genes: ygfZ or gcvT or glyA or glyA

13. glycine:lipoylprotein oxidoreductase (decarboxylating and acceptor-aminomethylating), EC 1.4.4.2
   CO(2) + S(8)-aminomethyldihydrolipoylprotein <-> glycine + lipoylprotein  (intracellular)
   Genes: gcvPB or gcvPA

14. L-Serine:glyoxylate aminotransferase, EC 2.6.1.45
   L-serine + glyoxylate <-> glycine + 3-hydroxypyruvate  (intracellular)
   Genes: HVO_RS17600 or glyA or glyA

15. L-Allothreonine acetaldehyde-lyase, EC 4.1.2.48, 4.1.2.49, 4.1.2.5
   glycine + acetaldehyde <-> L-allothreonine zwitterion  (intracellular)
   Genes: HVO_RS05885

16. sarcosine:oxygen oxidoreductase (demethylating), EC 1.5.3.1
   H2O + sarcosine + dioxygen <-> hydrogen peroxide + glycine + formaldehyde  (intracellular)
   Genes: solA or MetaCyc_GCOK_3667_MONOMER or MetaCyc_GCOK_4101_MONOMER or MetaCyc_GCOK_4111_MONOMER or MetaCyc_GCOK_768_MONOMER or MetaCyc_GCOK_2955_MONOMER

17. sarcosine:electron-transfer flavoprotein oxidoreductase (demethylating), EC 1.5.8.3
   H2O + Electron-transferring flavoprotein + sarcosine <-> a reduced electron-transfer flavoprotein + glycine + formaldehyde  (intracellular)
   Genes: solA

18. 5,10-Methylenetetrahydrofolate:glycine hydroxymethyltransferase, EC 2.1.2.1
   (6R)-5,10-methylenetetrahydrofolate + H2O + glycine <-> L-serine + (6S)-5,6,7,8-tetrahydrofolate  (intracellular)
   Genes: glyA or glyA or ygfZ or gcvT or MetaCyc_GCOK_3660_MONOMER or MetaCyc_GCOK_2868_MONOMER

19. L-Serine:pyruvate aminotransferase, EC 2.6.1.51
   pyruvate + L-serine <-> L-alanine zwitterion + 3-hydroxypyruvate  (intracellular)
   Genes: HVO_RS17600

20. O-phospho-L-serine phosphohydrolase, EC 3.1.3.2, 3.1.3.26, 3.1.3.3, 3.1.3.8
   H2O + O-phospho-L-serine <-> L-serine + phosphate  (intracellular)
   Genes: serB or MetaCyc_GCOK_2971_MONOMER

21. L-serine ammonia-lyase, EC 4.2.1.13, 4.3.1.15, 4.3.1.17, 4.3.1.19
   NH4(+) + pyruvate <-> L-serine  (intracellular)
   Genes: ilvA or ilvA or HVO_RS01275

22. CDP-diacylglycerol:L-serine 3-phosphatidyltransferase, EC 2.7.8.8
   H(+) + CMP + 3-sn-phosphatidyl-L-serine <-> a CDP-diacylglycerol + L-serine  (intracellular)
   Genes: HVO_RS10195 or HVO_RS14155 or MetaCyc_GCOK_1970_MONOMER or MetaCyc_GCOK_1147_MONOMER

23. L-serine hydro-lyase [adding 1-C-(indol-3-yl)glycerol 3-phosphate; L-tryptophan and glyceraldehyde-3-phosphate-forming], EC 4.2.1.20
   H2O + D-glyceraldehyde 3-phosphate + L-tryptophan zwitterion <-> L-serine + (1S,2R)-1-C-(indol-3-yl)glycerol 3-phosphate(2-)  (intracellular)
   Genes: trpB or trpA or MetaCyc_GCOK_791_MONOMER or MetaCyc_GCOK_792_MONOMER

24. L-threonine acetaldehyde-lyase (glycine-forming), EC 4.1.2.48, 4.1.2.5
   glycine + acetaldehyde <-> L-threonine zwitterion  (intracellular)
   Genes: HVO_RS05885 or MetaCyc_GCOK_247_MONOMER

25. L-threonine ammonia-lyase (2-oxobutanoate-forming), EC 4.3.1.19
   NH4(+) + 2-oxobutanoate <-> L-threonine zwitterion  (intracellular)
   Genes: ilvA or ilvA or HVO_RS01275 or MetaCyc_GCOK_3661_MONOMER or MetaCyc_GCOK_3917_MONOMER or MetaCyc_GCOK_470_MONOMER

26. O-phospho-L-homoserine phosphate-lyase (adding water;L-threonine-forming), EC 4.2.3.1, 4.2.99.2
   O-phosphonato-L-homoserine(2-) + H2O <-> L-threonine zwitterion + phosphate  (intracellular)
   Genes: HVO_RS06970 or HVO_RS08625 or thrC or MetaCyc_GCOK_476_MONOMER or MetaCyc_GCOK_821_MONOMER or MetaCyc_GCOK_2975_MONOMER

27. Glycine:2-oxoglutarate aminotransferase, EC 2.6.1.4, 2.6.1.44
   2-oxoglutarate + glycine <-> glyoxylate + L-glutamate  (intracellular)
   Genes: HVO_RS17600

28. 3-Phosphoserine:2-oxoglutarate aminotransferase, EC 2.6.1.52
   2-oxoglutarate + O-phospho-L-serine <-> 3-phospho-hydroxypyruvate + L-glutamate  (intracellular)
   Genes: MetaCyc_GCOK_2665_MONOMER

29. Glycine:ferricytochrome-c oxidoreductase (deaminating), EC 1.4.2.1
   H2O + 2 ferricytochrome c + glycine <-> 2 H(+) + NH4(+) + 2 ferrocytochrome c + glyoxylate  (intracellular)
   Genes: HVO_RS17600

30. glycine:oxygen oxidoreductase (deaminating), EC 1.4.3.19, 1.4.3.3
   H2O + glycine + dioxygen <-> NH4(+) + hydrogen peroxide + glyoxylate  (intracellular)
   Genes: HVO_RS17600

31. L-cystathionine cysteine-lyase (deaminating; 2-oxobutanoate-forming), EC 4.4.1.1
   H2O + L-cystathionine dizwitterion <-> NH4(+) + 2-oxobutanoate + L-cysteine zwitterion  (intracellular)
   Genes: HVO_RS18950

32. p-cumic alcohol:NAD+ oxidoreductase, EC 1.2.1.3, 1.2.1.8
   H2O + betaine aldehyde + NAD(+) <-> 2 H(+) + NADH(2-) + betaine  (intracellular)
   Genes: MetaCyc_GCOK_1192_MONOMER

33. Trimethylaminoacetate:L-homosysteine S-methyltransferase, EC 2.1.1.5
   homocysteine zwitterion + betaine <-> N,N-dimethylglycine zwitterion + L-methionine zwitterion  (intracellular)
   Genes: HVO_RS17950 or HVO_RS17955

34. ATP:L-aspartate 4-phosphotransferase, EC 2.7.2.4
   ATP + L-aspartate(1-) <-> 4-phosphonato-L-aspartic acid(2-) + ADP  (intracellular)
   Genes: HVO_RS04740 or MetaCyc_GCOK_7_MONOMER

35. L-2,4-diaminobutanoate carboxy-lyase, EC 4.1.1.86
   H(+) + L-2,4-diazaniumylbutyrate <-> CO(2) + propane-1,3-diamine  (intracellular)
   Genes: HVO_RS00215 or MetaCyc_GCOK_3702_MONOMER

Genes: HVO_RS05240, HVO_RS05620, gpmI, MetaCyc_GCOK_192_MONOMER, MetaCyc_GCOK_114_MONOMER, MetaCyc_GCOK_2519_MONOMER, HVO_RS00220, HVO_RS01250, HVO_RS17600, glyA, serA, MetaCyc_GCOK_3919_MONOMER, MetaCyc_GCOK_123_MONOMER, MetaCyc_GCOK_2652_MONOMER, MetaCyc_GCOK_2974_MONOMER, HVO_RS18950, HVO_RS05885, HVO_RS04740, MetaCyc_GCOK_7_MONOMER, solA, MetaCyc_GCOK_3667_MONOMER, MetaCyc_GCOK_4101_MONOMER, MetaCyc_GCOK_4111_MONOMER, MetaCyc_GCOK_768_MONOMER, MetaCyc_GCOK_2955_MONOMER, serB, MetaCyc_GCOK_2971_MONOMER, ygfZ, gcvT, MetaCyc_GCOK_3660_MONOMER, MetaCyc_GCOK_2868_MONOMER, ilvA, HVO_RS01275, MetaCyc_GCOK_3661_MONOMER, MetaCyc_GCOK_3917_MONOMER, MetaCyc_GCOK_470_MONOMER, MetaCyc_GCOK_247_MONOMER, HVO_RS06970, HVO_RS08625, thrC, MetaCyc_GCOK_476_MONOMER, MetaCyc_GCOK_821_MONOMER, MetaCyc_GCOK_2975_MONOMER, HVO_RS07625, asd, MetaCyc_GCOK_2490_MONOMER, HVO_RS15955, MetaCyc_GCOK_2341_MONOMER, gcvPB, gcvPA, HVO_RS06430, HVO_RS07590, MetaCyc_GCOK_364_MONOMER, MetaCyc_GCOK_604_MONOMER, HVO_RS12160, MetaCyc_GCOK_1556_MONOMER, lpdA, HVO_RS10195, HVO_RS14155, MetaCyc_GCOK_1970_MONOMER, MetaCyc_GCOK_1147_MONOMER, trpB, trpA, MetaCyc_GCOK_791_MONOMER, MetaCyc_GCOK_792_MONOMER, HVO_RS00215, MetaCyc_GCOK_3702_MONOMER, HVO_RS17950, HVO_RS17955, MetaCyc_GCOK_2665_MONOMER, MetaCyc_GCOK_1192_MONOMER

Subsystem: Glycine, serine and threonine metabolism